One subsystem of Gut microbiome atlas model msp_0202, a genome-scale metabolic model of [Acinetobacter] sp. N54.MGS-139 / Proteobacteria bacterium CAG:139 (metagenomic species pangenome msp_0202): 13 reactions.
The model file names no subsystems; reactions are grouped by the subsystem or pathway that their identifiers have in BiGG, VMH, KEGG or MetaCyc, so a group may be only a fragment of its pathway.

1. 5,6,7,8-Tetrahydrofolate:NAD+ oxidoreductase, EC 1.5.1.3
   NADH + H+ + Dihydrofolate → NAD + Tetrahydrofolate  (cytosol)

2. Formate:tetrahydrofolate ligase (ADP-forming), EC 3.5.4.9, 6.3.4.3
   ATP + Formate + Tetrahydrofolate → ADP + Phosphate + 10-Formyltetrahydrofolate  (cytosol)

3. 5,10-Methenyltetrahydrofolate 5-hydrolase(decyclizing), EC 3.5.4.9, 6.3.4.3
   H2O + 5-10-Methenyltetrahydrofolate ⇌ H+ + 10-Formyltetrahydrofolate  (cytosol)

4. 10-Formyltetrahydrofolate:L-methionyl-tRNA N-formyltransferase, EC 2.1.2.9
   10-Formyltetrahydrofolate + L-Methionyl-tRNA → H+ + Tetrahydrofolate + N-Formylmethionyl-tRNA  (cytosol)

5. dihydrofolate reductase, EC 1.5.1.3
   2 NADP + Tetrahydrofolate → 2 NADPH + 2 H+ + Folate  (cytosol)

6. 5,6,7,8-Tetrahydrofolate:NAD+ oxidoreductase, EC 1.5.1.3
   2 NAD + Tetrahydrofolate ⇌ 2 NADH + 2 H+ + Folate  (cytosol)

7. 5,6,7,8-Tetrahydrofolate:NADP+ oxidoreductase, EC 1.5.1.3
   NADPH + H+ + Dihydrofolate → NADP + Tetrahydrofolate  (cytosol)

8. 5,10-methylenetetrahydrofolate:NADP+ oxidoreductase, EC 1.5.1.5
   NADP + 5-10-Methylenetetrahydrofolate ⇌ NADPH + 5-10-Methenyltetrahydrofolate  (cytosol)

9. rxn03005, EC 2.1.2.2
   H2O + 5-10-Methenyltetrahydrofolate + GAR → 2 H+ + Tetrahydrofolate + N-Formyl-GAR  (cytosol)

10. Dihydrofolate:NAD+ oxidoreductase, EC 1.5.1.3
   NAD + Dihydrofolate → NADH + H+ + Folate  (cytosol)

11. Dihydrofolate:NADP+ oxidoreductase, EC 1.5.1.3
   NADP + Dihydrofolate → NADPH + H+ + Folate  (cytosol)

12. 5-Formyltetrahydrofolate cyclo-ligase (ADP-forming), EC 6.3.3.2
   ATP + 5-Formyltetrahydrofolate → ADP + Phosphate + 5-10-Methenyltetrahydrofolate  (cytosol)

13. 5-methyltetrahydrofolate:ferredoxin oxidoreductase, EC 1.5.7.1
   2 H+ + 5-10-Methylenetetrahydrofolate + 2 Reducedferredoxin → 5-Methyltetrahydrofolate + 2 Oxidizedferredoxin  (cytosol)

Subsystem: One carbon pool by folate